One subsystem of SRR22360817_bin.7 (ParkinsonLab/Chicken_microbiome), a genome-scale metabolic model of an organism or community that the file does not name: 5 reactions and 4 genes.

- Phosphate + Butyryl-CoA ⇌ CoA + Butanoylphosphate in the cytosol. butanoyl-CoA:phosphate butanoyltransferase (EC 2.3.1.19), encoded by k141_131952_197_1060 or k141_144371_1852_2751.
- (S)-3-Hydroxybutyryl-CoA ⇌ H2O + Crotonyl-CoA in the cytosol. (S)-3-Hydroxybutanoyl-CoA hydro-lyase (EC 4.2.1.150), encoded by k141_31995_2186_1416.
- (R)-3-Hydroxybutanoyl-CoA ⇌ H2O + Crotonyl-CoA in the cytosol. (3R)-3-Hydroxybutanoyl-CoA hydro-lyase (EC 4.2.1.150), encoded by k141_31995_2186_1416.
- H2O + H+ + Crotonyl-CoA ⇌ 3-Hydroxybutanoyl-CoA in the cytosol. rxn03874 (EC 4.2.1.150), encoded by k141_31995_2186_1416.
- H+ + NADH + 3-Oxoadipyl-CoA → NAD + (3S)-3-Hydroxyadipyl-CoA in the cytosol. (S)-3-hydroxyacyl-CoA:NAD+ oxidoreductase (EC 1.1.1.157), encoded by k141_31995_1298_537.

Genes: k141_131952_197_1060, k141_144371_1852_2751, k141_31995_2186_1416, k141_31995_1298_537

Subsystem: pyruvate fermentation to butanoate